One subsystem of ReconX (opencobra/cobratoolbox), a genome-scale metabolic model of an organism or community that the file does not name: 27 reactions and 9 genes.

1. Heparan sulfate proteoglycan protease, lysosome (endosome)
   water + heparan sulfate proteoglycan => protein-linked serine residue (glycosaminoglycan attachment site) + heparan sulfate, free chain  (lysosome)
   Genes: ''
   Evidence: PMID 12782143, 8993162
   Note: Note that this reaction occurs in the endosome during endocytosis, but has been compartmentalized as lysosomal. NCD

2. N-acetylglucosamine-6-sulfatase, lysosomal, EC 3.1.6.14
   water + heparan sulfate, free chain <=> proton + sulfate + heparan sulfate, degradation product 1  (lysosome)
   Genes: '2799.1'
   Evidence: PMID 3196333, 3689314, 3689315

3. Heparan-N-sulfatase, lysosomal, EC 3.10.1.1
   water + heparan sulfate, degradation product 1 => proton + sulfate + heparan sulfate, degradation product 2  (lysosome)
   Genes: '6448.1'
   Evidence: PMID 7493035, 8993162, 9405287

4. Heparan-glucosaminide N-acetyltransferase, lysosomal, EC 2.3.1.78
   Acetyl-CoA [cytosol] + heparan sulfate, degradation product 2 [lysosome] => Coenzyme A [cytosol] + proton [lysosome] + heparan sulfate, degradation product 3 [lysosome]
   Genes: ''
   Evidence: PMID 15591281, 8993162
   Note: The proton is located in the lysosome since it comes from oxidation of the NH3+ group in glucosamine. This reaction assumes that the other proton liberated from glucosamine reduces coa in the cytosol. NCD

5. Alpha-N-acetylglucosaminidase, lysosomal, EC 3.2.1.50
   water + heparan sulfate, degradation product 3 => N-acetyl-D-glucosamine + heparan sulfate, degradation product 4  (lysosome)
   Genes: '4669.1'
   Evidence: PMID 1783617, 8776591, 8993162

6. Alpha-L-iduronidase, lysosomal, EC 3.2.1.76
   water + heparan sulfate, degradation product 4 => heparan sulfate, degradation product 5 + L-iduronate  (lysosome)
   Genes: '3425.1'
   Evidence: PMID 1946389, 2470345

7. N-acetylglucosamine-6-sulfatase, lysosomal, EC 3.1.6.14
   water + heparan sulfate, degradation product 5 <=> proton + sulfate + heparan sulfate, degradation product 6  (lysosome)
   Genes: '2799.1'
   Evidence: PMID 3196333, 3689314, 3689315

8. Heparan-N-sulfatase, lysosomal, EC 3.10.1.1
   water + heparan sulfate, degradation product 6 => proton + sulfate + heparan sulfate, degradation product 7  (lysosome)
   Genes: '6448.1'
   Evidence: PMID 7493035, 8993162, 9405287

9. Heparan-glucosaminide N-acetyltransferase, lysosomal, EC 2.3.1.78
   Acetyl-CoA [cytosol] + heparan sulfate, degradation product 7 [lysosome] => Coenzyme A [cytosol] + proton [lysosome] + heparan sulfate, degradation product 8 [lysosome]
   Genes: ''
   Evidence: PMID 15591281, 8993162
   Note: The proton is located in the lysosome since it comes from oxidation of the NH3+ group in glucosamine. This reaction assumes that the other proton liberated from glucosamine reduces coa in the cytosol. NCD

10. Alpha-N-acetylglucosaminidase, lysosomal, EC 3.2.1.50
   water + heparan sulfate, degradation product 8 => N-acetyl-D-glucosamine + heparan sulfate, degradation product 9  (lysosome)
   Genes: '4669.1'
   Evidence: PMID 1783617, 8776591, 8993162

11. Beta-glucuronidase, lysosomal, EC 3.2.1.31
   water + heparan sulfate, degradation product 9 => D-glucuronate + heparan sulfate, degradation product 10  (lysosome)
   Genes: '2990.1'
   Evidence: PMID 3468507, 3924735, 3987656

12. N-acetylglucosamine-3-sulfatase, lysosomal, EC 3.1.6.15
   water + heparan sulfate, degradation product 10 <=> proton + sulfate + heparan sulfate, degradation product 11  (lysosome)
   Genes: ''
   Evidence: PMID 7396957, 8993162

13. N-acetylglucosamine-6-sulfatase, lysosomal, EC 3.1.6.14
   water + heparan sulfate, degradation product 11 <=> proton + sulfate + heparan sulfate, degradation product 12  (lysosome)
   Genes: '2799.1'
   Evidence: PMID 3196333, 3689314, 3689315

14. Heparan-N-sulfatase, lysosomal, EC 3.10.1.1
   water + heparan sulfate, degradation product 12 => proton + sulfate + heparan sulfate, degradation product 13  (lysosome)
   Genes: '6448.1'
   Evidence: PMID 7493035, 8993162, 9405287

15. Heparan-glucosaminide N-acetyltransferase, lysosomal, EC 2.3.1.78
   Acetyl-CoA [cytosol] + heparan sulfate, degradation product 13 [lysosome] => Coenzyme A [cytosol] + proton [lysosome] + heparan sulfate, degradation product 14 [lysosome]
   Genes: ''
   Evidence: PMID 15591281, 8993162
   Note: The proton is located in the lysosome since it comes from oxidation of the NH3+ group in glucosamine. This reaction assumes that the other proton liberated from glucosamine reduces coa in the cytosol. NCD

16. Alpha-N-acetylglucosaminidase, lysosomal, EC 3.2.1.50
   water + heparan sulfate, degradation product 14 => N-acetyl-D-glucosamine + heparan sulfate, degradation product 15  (lysosome)
   Genes: '4669.1'
   Evidence: PMID 1783617, 8776591, 8993162

17. Iduronate-2-sulfatase, lysosomal, EC 3.1.6.13
   water + heparan sulfate, degradation product 15 => proton + sulfate + heparan sulfate, degradation product 16  (lysosome)
   Genes: '(3423.1) or (3423.2)'
   Evidence: PMID 2122463, 8244397, 8530090, 8993162

18. Alpha-L-iduronidase, lysosomal, EC 3.2.1.76
   water + heparan sulfate, degradation product 16 => L-iduronate + heparan sulfate, degradation product 17  (lysosome)
   Genes: '3425.1'
   Evidence: PMID 1946389, 2470345

19. N-acetylglucosamine-3-sulfatase, lysosomal, EC 3.1.6.15
   water + heparan sulfate, degradation product 17 <=> proton + sulfate + heparan sulfate, degradation product 18  (lysosome)
   Genes: ''
   Evidence: PMID 7396957, 8993162

20. Heparan-N-sulfatase, lysosomal, EC 3.10.1.1
   water + heparan sulfate, degradation product 18 => proton + sulfate + heparan sulfate, degradation product 19  (lysosome)
   Genes: '6448.1'
   Evidence: PMID 7493035, 8993162, 9405287

21. Heparan-glucosaminide N-acetyltransferase, lysosomal, EC 2.3.1.78
   Acetyl-CoA [cytosol] + heparan sulfate, degradation product 19 [lysosome] => Coenzyme A [cytosol] + proton [lysosome] + heparan sulfate, degradation product 20 [lysosome]
   Genes: ''
   Evidence: PMID 15591281, 8993162
   Note: The proton is located in the lysosome since it comes from oxidation of the NH3+ group in glucosamine. This reaction assumes that the other proton liberated from glucosamine reduces coa in the cytosol. NCD

22. Alpha-N-acetylglucosaminidase, lysosomal, EC 3.2.1.50
   water + heparan sulfate, degradation product 20 => N-acetyl-D-glucosamine + IdoA2S-beta-1,4-GlcNAc(3S)-alpha-1,4-GlcA-beta-1,3-Gal-beta-1,3-Gal-beta-1,4-Xylose  (lysosome)
   Genes: '4669.1'
   Evidence: PMID 1783617, 8776591, 8993162

23. Iduronate-2-sulfatase, lysosomal, EC 3.1.6.13
   water + IdoA2S-beta-1,4-GlcNAc(3S)-alpha-1,4-GlcA-beta-1,3-Gal-beta-1,3-Gal-beta-1,4-Xylose => proton + sulfate + IdoA-beta-1,4-GlcNAc(3S)-alpha-1,4-GlcA-beta-1,3-Gal-beta-1,3-Gal-beta-1,4-Xylose  (lysosome)
   Genes: '(3423.1) or (3423.2)'
   Evidence: PMID 2122463, 8244397, 8530090, 8993162

24. Alpha-L-iduronidase, lysosomal, EC 3.2.1.76
   water + IdoA-beta-1,4-GlcNAc(3S)-alpha-1,4-GlcA-beta-1,3-Gal-beta-1,3-Gal-beta-1,4-Xylose => L-iduronate + GlcNAc(3S)-alpha-1,4-GlcA-beta-1,3-Gal-beta-1,3-Gal-beta-1,4-Xylose  (lysosome)
   Genes: '3425.1'
   Evidence: PMID 1946389, 2470345

25. N-acetylglucosamine-3-sulfatase, lysosomal, EC 3.1.6.15
   water + GlcNAc(3S)-alpha-1,4-GlcA-beta-1,3-Gal-beta-1,3-Gal-beta-1,4-Xylose <=> proton + sulfate + GlcNAc-GlcA-(Gal)2-Xyl  (lysosome)
   Genes: ''
   Evidence: PMID 7396957, 8993162

26. Alpha-N-acetylglucosaminidase, lysosomal, EC 3.2.1.50
   water + GlcNAc-GlcA-(Gal)2-Xyl => N-acetyl-D-glucosamine + GlcA-beta-1,3-Gal-beta-1,3-Gal-beta-1,4-Xylose  (lysosome)
   Genes: '4669.1'
   Evidence: PMID 1783617, 8776591, 8993162

27. Degradation of proteoglycan linkage region, lysosomal
   3 water + GlcA-beta-1,3-Gal-beta-1,3-Gal-beta-1,4-Xylose => 2 D-galactose + D-glucuronate + aldehydo-D-xylose  (lysosome)
   Genes: ''
   Evidence: PMID 8993162

Subsystem: Heparan sulfate degradation